A KEGG organism pathway
Organism: Pseudomonas vesperimontis (Prokaryotes > Bacteria > other Gammaproteobacteria > Pseudomonas)
Derived from the reference map by orthology, which does not show that the pathway is active here.
Only part of this genome's gene assignments is listed here.

Reactions:
Phenol => 4-Hydroxybenzoate. 4-Hydroxybenzoate <=> Phenol + CO2 (R01238, EC 4.1.1.61). Catalysed by flavin prenyltransferase: ubiX (WOB24_03115).

The pathway described above: Degradation of aromatic compounds - Pseudomonas vesperimontis
KEGG pathway pvq01220
Class: Pathway map

Microorganisms are known to be capable of degrading diverse chemical substances including man-made chemicals in the environment that are mostly aromatic compounds. This diagram illustrates combination patterns of reaction modules for biodegradation of aromatic compounds, consisting of three main types of ring dihydroxylation modules, followed by meta- or ortho-cleavage modules, together with an optional preprocessing module for converting methyl group to carboxyl group on the aromatic ring.
